Alternate Carbon and Nitrogen source, Dipeptide Metabolism in an organism or community that the file does not name
Subsystem of 1174_or_mb1_mdr_rdr_dp_mb2_lib_bz_fix (JorgeAEP/JorgeEspejel_MasterThesis), a genome-scale metabolic model of an organism or community that the file does not name. It holds 14 reactions and 2 genes.
The model file names no subsystems; reactions are grouped by the subsystem or pathway that their identifiers have in BiGG, VMH, KEGG or MetaCyc, so a group may be only a fragment of its pathway.

1. 1 Pyrroline 2 carboxylate cyclation (1P2CBXLCYCL)
   5-Amino-2-oxopentanoate <-> 1-Pyrroline-2-carboxylate + H2O + H+  (cytosol)
   Genes: none (spontaneous)

2. Aminopeptidase  Ala His (AMPTASEAH)
   L alaninylhistidine + H2O -> L-Alanine + L-Histidine  (cytosol)
   Genes: CMLODL_01338 or CMLODL_02549

3. Aminopeptidase  Ala Leu (AMPTASEAL)
   L alaninylleucine + H2O -> L-Alanine + L-Leucine  (cytosol)
   Genes: CMLODL_01338 or CMLODL_02549

4. Hydrolysis of Leucylleucine in the small intestine for cellular uptake (LEULEULAPc), EC 3.4.13
   H2O + Leucylleucine <-> 2 L-Leucine  (cytosol)
   Genes: CMLODL_01338 or CMLODL_02549

5. Aminopeptidase  Ala Thr (AMPTASEAT)
   L alaninylthreonine + H2O -> L-Alanine + L-Threonine  (cytosol)
   Genes: CMLODL_01338 or CMLODL_02549

6. Aminopeptidase  Ala Trp (AMPTASEATRP)
   L alaninyltryptophan + H2O -> L-Alanine + L-Tryptophan  (cytosol)
   Genes: CMLODL_01338 or CMLODL_02549

7. Aminopeptidase  Gly Gln (AMPTASEGGLN)
   L glycinylglutamine + H2O -> L-Glutamine + Glycine  (cytosol)
   Genes: CMLODL_01338 or CMLODL_02549

8. Aminopeptidase  Gly Glu (AMPTASEGGLU)
   L glycinylglutamate + H2O -> L-Glutamate + Glycine  (cytosol)
   Genes: CMLODL_01338 or CMLODL_02549

9. Aminopeptidase  Gly Met (AMPTASEGM)
   L Glycinylmethionine + H2O -> Glycine + L-Methionine  (cytosol)
   Genes: CMLODL_01338 or CMLODL_02549

10. Aminopeptidase  Gly Ser (AMPTASEGS)
   L glycinylserine + H2O -> Glycine + L-Serine  (cytosol)
   Genes: CMLODL_01338 or CMLODL_02549

11. Aminopeptidase  His Gly (AMPTASEHG)
   H2O + L histidinylglycine -> Glycine + L-Histidine  (cytosol)
   Genes: CMLODL_01338 or CMLODL_02549

12. Aminopeptidase  His His (AMPTASEHH)
   H2O + L histidinylhistidine -> 2 L-Histidine  (cytosol)
   Genes: CMLODL_01338 or CMLODL_02549

13. Hydrolysis of glycylycine for uptake (GLYGLYCNc)
   Glycylglycine + H2O -> 2 Glycine  (cytosol)
   Genes: CMLODL_01338 or CMLODL_02549

14. Hydrolysis of glycylphenylalanine (GLYPHEHYc), EC 3.4.11.2
   Glycylphenylalanine + H2O -> Glycine + L-Phenylalanine  (cytosol)
   Genes: CMLODL_01338 or CMLODL_02549

Genes: CMLODL_01338, CMLODL_02549